KBase model GCF_001013905.1: genome-scale metabolic model of Streptomyces leeuwenhoekii

The model has 1342 reactions, 1209 metabolites and 1126 genes. Metabolites by compartment: cytosol 1104, extracellular space 105.
The model file names no subsystems; reactions are grouped by the subsystem or pathway that their identifiers have in BiGG, VMH, KEGG or MetaCyc, so a group may be only a fragment of its pathway.

Subsystems (reactions, genes):
- Reactions with no subsystem: 231, 298
- Exchange and demand reactions: 108, 0
- Glycerophospholipid metabolism: 84, 26
- Purine metabolism: 63, 67
- Transport: 62, 72
- Pyrimidine metabolism: 49, 33
- Transport, Inner Membrane: 40, 50
- Porphyrin and chlorophyll metabolism: 37, 31
- Fatty acid biosynthesis: 36, 70
- Arginine and proline metabolism: 27, 28
- Glycine, serine and threonine metabolism: 25, 40
- Valine, leucine and isoleucine degradation: 24, 44
- Glycolysis / Gluconeogenesis: 21, 41
- Phenylalanine, tyrosine and tryptophan biosynthesis: 19, 24
- Fatty acid elongation: 18, 25
- Cysteine and methionine metabolism: 18, 22
- Lipopolysaccharide biosynthesis: 18, 1
- Histidine metabolism: 17, 24
- Alanine, aspartate and glutamate metabolism: 16, 33
- Pentose phosphate pathway: 16, 24
- Folate biosynthesis: 13, 8
- Terpenoid backbone biosynthesis: 13, 11
- Nicotinate and nicotinamide metabolism: 13, 13
- Ubiquinone and other terpenoid-quinone biosynthesis: 13, 11
- Starch and sucrose metabolism: 12, 22
- Fructose and mannose metabolism: 11, 11
- Citrate cycle (TCA cycle): 11, 10
- Pantothenate and CoA biosynthesis: 11, 11
- Glyoxylate and dicarboxylate metabolism: 11, 16
- Inorganic Ion Transport and Metabolism: 10, 14
- Oxidative Phosphorylation: 10, 30
- Amino sugar and nucleotide sugar metabolism: 10, 19
- Pyruvate metabolism: 10, 9
- Lipopolysaccharide Biosynthesis / Recycling: 10, 0
- Riboflavin metabolism: 9, 6
- Valine, leucine and isoleucine biosynthesis: 9, 8
- Galactose metabolism: 9, 11
- Lysine biosynthesis: 8, 5
- Peptidoglycan biosynthesis: 7, 5
- Streptomycin biosynthesis: 7, 10
- One carbon pool by folate: 7, 5
- Inositol phosphate metabolism: 7, 8
- Fatty Acid Degradation: 7, 27
- Cofactor and Prosthetic Group Biosynthesis: 6, 11
- Benzoate degradation: 6, 11
- Pentose and glucuronate interconversions: 6, 7
- beta-Alanine metabolism: 6, 16
- Phenylalanine metabolism: 6, 15
- Vitamin B6 metabolism: 6, 9
- Propanoate metabolism: 6, 6
- Thiamine metabolism: 6, 7
- Tyrosine metabolism: 6, 6
- Lysine degradation: 5, 15
- Ascorbate and aldarate metabolism: 5, 4
- Methane metabolism: 4, 5
- Tryptophan metabolism: 4, 4
- Synthesis and degradation of ketone bodies: 4, 9
- Naphthalene degradation: 4, 3
- Carotenoid biosynthesis: 3, 1
- Alternate Carbon Metabolism: 3, 11
- Nitrogen metabolism: 3, 6
- Taurine and hypotaurine metabolism: 3, 4
- Transport, Vacuolar: 3, 2
- Sulfur metabolism: 3, 4
- D-Glutamine and D-glutamate metabolism: 3, 3
- Glutathione metabolism: 3, 9
- Biotin metabolism: 3, 3
- Glycerolipid metabolism: 3, 10
- Biosynthesis of siderophore group nonribosomal peptides: 2, 3
- Cysteine Metabolism: 2, 6
- glycerol-3-phosphate to cytochrome bo oxidase electron transfer: 2, 1
- Transport, extracellular: 2, 2
- Carbon fixation in photosynthetic organisms: 2, 6
- Transport, Outer Membrane Porin: 2, 2
- superpathway of chorismate metabolism: 2, 1
- Citric Acid Cycle: 2, 8
- adenosylcobalamin biosynthesis II (aerobic): 2, 2
- D-Alanine metabolism: 2, 1
- aerobic respiration I (cytochrome c): 2, 16
- long-chain fatty acid activation: 2, 21
- Lipid A-core biosynthesis (E. coli K-12): 2, 0
- (aminomethyl)phosphonate degradation: 1, 1
- Methionine Metabolism: 1, 1
- Amino acids and related molecules: 1, 1
- Polycyclic aromatic hydrocarbon degradation: 1, 2
- Purine and Pyrimidine Biosynthesis: 1, 1
- Cyanoamino acid metabolism: 1, 2
- glycerol degradation I: 1, 2
- Butirosin and neomycin biosynthesis: 1, 2
- catechol degradation to beta-ketoadipate: 1, 1
- Teichoic acid biosynthesis: 1, 1
- Peptidoglycan Metabolism: 1, 2
- Aminobenzoate degradation: 1, 1
- Lipoic acid metabolism: 1, 1
- superoxide radicals degradation: 1, 1
- Dioxin degradation: 1, 2
- Oxidoreduction of electron transfer metabolites: 1, 25
- Lipids: 1, 1
- glycerol degradation V: 1, 2
- heterolactic fermentation: 1, 2
- ATP biosynthesis: 1, 5
- Carbohydrates and related molecules: 1, 1
- Butanoate metabolism: 1, 22
- superpathway of methylglyoxal degradation: 1, 1
- ophiobolin F biosynthesis: 1, 1
- enterobacterial common antigen biosynthesis: 1, 1
- Quinone Biosynthesis: 1, 1
- L-methionine salvage from L-homocysteine: 1, 1
- pyruvate fermentation to hexanol (engineered): 1, 1
- pyruvate to cytochrome bo oxidase electron transfer: 1, 1
- Valine, leucine, and isoleucine metabolism: 1, 11
- Central Metabolism: 1, 2
- Carbon fixation pathways in prokaryotes: 1, 8
- superpathway of cytosolic glycolysis (plants), pyruvate dehydrogenase and TCA cycle: 1, 1
- Channel-type facilitator: 1, 2
- Styrene degradation: 1, 1
- trehalose biosynthesis I: 1, 1
- Inositol Metabolism: 1, 1
- Nucleotide Metabolism: 1, 1
- arsenic detoxification (mammals): 1, 1
- superpathway of histidine, purine, and pyrimidine biosynthesis: 1, 1
- Respiration: 1, 2
- sedoheptulose bisphosphate bypass: 1, 2
- Alternate Carbon: 1, 1
- pentose phosphate pathway (oxidative branch) I: 1, 2
- Fatty acid activation: 1, 21
- Threonine and Lysine Metabolism: 1, 0
- L-lysine biosynthesis I: 1, 0
- Fatty acid synthesis: 1, 0
- superpathway of (Kdo)2-lipid A biosynthesis: 1, 0

Biomass reaction GramNegativeBiomass auto biomass: 35.5403 H2O + 40.1102 ATP + 0.00309647 NAD + 0.00309647 NADP + 0.00309647 CoA + 0.00309647 FAD + 0.00309647 Pyridoxal phosphate + 0.00309647 S-Adenosyl-L-methionine + 0.219088 L-Glutamate + 0.00309647 Heme + 0.00309647 Mn2+ + 0.50987 Glycine + 0.00309647 Zn2+ + 0.427934 L-Alanine + 0.135407 GTP + 0.285438 L-Lysine + 0.200831 L-Aspartate + 0.00309647 GSH + 0.00309647 Sulfate + 0.246697 L-Arginine + 0.0841036 CTP + 0.219088 L-Glutamine + 0.179456 L-Serine + 0.00309647 TPP + 0.00309647 Cu2+ + 0.127801 L-Methionine + 0.0908319 UTP + 0.00309647 Ca2+ + 0.0472019 L-Tryptophan + 0.154519 L-Phenylalanine + 0.120677 L-Tyrosine + 0.0761465 L-Cysteine + 0.00309647 Tetrahydrofolate + 0.00309647 Cl- + 0.375389 L-Leucine + 0.00874523 dATP + 0.00309647 Putrescine + 0.0792636 L-Histidine + 0.184355 L-Proline + 0.200831 L-Asparagine + 0.00309647 Co2+ + 0.352233 L-Valine + 0.211073 L-Threonine + 0.00309647 Calomide + 0.00309647 10-Formyltetrahydrofolate + 0.00309647 K+ + 0.00309647 Riboflavin + 0.0232886 dGTP + 0.00309647 Mg + 0.00309647 Spermidine + 0.241799 L-Isoleucine + 0.00309647 5-Methyltetrahydrofolate + 0.0232886 dCTP + 0.00874523 TTP + 0.00309647 Siroheme + 0.0250106 Bactoprenyl diphosphate + 0.00309647 Fe2+ + 0.00309647 fe3 + 0.00309647 ACP + 0.00309647 2-Demethylmenaquinone 8 + 0.0250106 core oligosaccharide lipid A + 0.00309647 Menaquinone 8 + 0.010648 phosphatidylethanolamine dioctadecanoyl + 0.010648 Phosphatidylglycerol dioctadecanoyl + 0.00309647 Ubiquinone-8 + 0.0250106 Peptidoglycan polymer (n subunits) + 0.010648 Diisoheptadecanoylphosphatidylethanolamine + 0.010648 Dianteisoheptadecanoylphosphatidylethanolamine + 0.010648 Diisoheptadecanoylphosphatidylglycerol + 0.010648 Dianteisoheptadecanoylphosphatidylglycerol + 0.010648 Stearoylcardiolipin (B. subtilis) + 0.010648 Isoheptadecanoylcardiolipin (B. subtilis) + 0.010648 Anteisoheptadecanoylcardiolipin (B. subtilis) + Protein biosynthesis + DNA replication + RNA transcription => 40 ADP + 39.9969 Phosphate + 0.484586 PPi + 40 H+ + 0.00309647 Dimethylbenzimidazole + 0.00309647 Cobinamide + Biomass + 0.00309647 apo-ACP + 0.0250106 Peptidoglycan polymer (n-1 subunits)